One subsystem of AGORA2 Staphylococcus aureus M1167, a genome-scale metabolic model of Staphylococcus aureus M1167, version 2.01: 13 reactions and 16 genes.

1. N-Acetylneuraminate lyase, EC 4.1.3.3
   N-acetylneuraminate -> N-acetyl-D-mannosamine + Pyruvate  (cytosol)
   Genes: U5W_RS05365

2. N-Acetyl-D-Mannosamine Kinase, EC 2.7.1.60
   N-acetyl-D-mannosamine + ATP -> N-acetyl-D-mannosamine 6-phosphate(2-) + ADP + H+  (cytosol)
   Genes: U5W_RS05370

3. N-acetylmannosamine 6-phosphate epimerase, EC 5.1.3.9
   N-acetyl-D-mannosamine 6-phosphate(2-) <-> N-acetyl-D-glucosamine 6-phosphate(2-)  (cytosol)
   Genes: U5W_RS05380

4. N-Acetylglucosamine-6-Phosphate Deacetylase, EC 3.5.1.25
   N-acetyl-D-glucosamine 6-phosphate(2-) + H2O -> Acetate + D-Glucosamine 6-phosphate  (cytosol)
   Genes: U5W_RS07200

5. Glucosamine-6-Phosphate Deaminase, EC 3.5.99.6
   D-Glucosamine 6-phosphate + H2O -> D-Fructose 6-phosphate + Ammonium  (cytosol)
   Genes: U5W_RS06550

6. Glutamine-Fructose-6-Phosphate Transaminase, EC 2.6.1.16
   D-Fructose 6-phosphate + L-glutamine -> D-Glucosamine 6-phosphate + L-glutamate  (cytosol)
   Genes: 1158471.3.2071.peg

7. UDP-N-acetyl-D-glucosamine 2-epimerase (Hydrolysis), EC 3.2.1.183, 5.1.3.14, 5.1.3.7
   H2O + UDP-N-acetyl-alpha-D-glucosamine(2-) <-> N-acetyl-D-mannosamine + H+ + UDP  (cytosol)
   Genes: U5W_RS14320 or U5W_RS04580 or U5W_RS04625

8. UDP-N-Acetylglucosamine Diphosphorylase, EC 2.7.7.23
   N-Acetyl-D-glucosamine 1-phosphate + H+ + UTP -> Diphosphate + UDP-N-acetyl-alpha-D-glucosamine(2-)  (cytosol)
   Genes: 1158471.3.420_5_4.peg

9. UDP-N-acetylglucosamine 2-epimerase, EC 5.1.3.14
   UDP-N-acetyl-alpha-D-glucosamine(2-) <-> UDP-N-acetyl-D-mannosamine  (cytosol)
   Genes: U5W_RS14320 or U5W_RS04580 or U5W_RS04625

10. beta-1,4-N-acetylmannosaminyltransferase, EC 2.4.1.187
   UDP-N-acetyl-D-mannosamine + Undecaprenyl diphospho N-acetyl-glucosamine <-> N-Acetyl-beta-D-mannosaminyl-1,4-N-acetyl-D- glucosaminyldiphosphoundecaprenol + H+ + UDP  (cytosol)
   Genes: U5W_RS06875

11. UDP-N-acetyl-D-mannosamine oxidoreductase, EC 1.1.1.336
   H2O + 2 NAD+ + UDP-N-acetyl-D-mannosamine -> 3 H+ + 2 NADH + UDP-N-acetyl-D-mannosaminouronate  (cytosol)
   Genes: U5W_RS04620

12. UDP-N-Acetylglucosamine 4-Epimerase, EC 5.1.3.7
   UDP-N-acetyl-alpha-D-glucosamine(2-) <-> UDP-N-acetyl-D-galactosamine(2-)  (cytosol)
   Genes: U5W_RS04440 or U5W_RS04615

13. UDP-N-acetylglucosamine 1-carboxyvinyltransferase (EC 2.5.1.7)
   Phosphoenolpyruvate + UDP-N-acetyl-alpha-D-glucosamine(2-) <-> phosphate + UDP-N-acetyl-3-O-(1-carboxyvinyl)-D-glucosamine  (cytosol)
   Genes: U5W_RS14265 or U5W_RS14385

Genes: U5W_RS05365, U5W_RS07200, U5W_RS05380, U5W_RS05370, U5W_RS06550, 1158471.3.2071.peg, U5W_RS06875, U5W_RS04620, U5W_RS14320, U5W_RS04580, U5W_RS04625, U5W_RS04440, U5W_RS04615, U5W_RS14265, U5W_RS14385, 1158471.3.420_5_4.peg

Subsystem: Aminosugar metabolism